One subsystem of bg11-EX_photon_e478.046-treatment_1h_31.5Context_Model (extrevaro/e-merlin), a genome-scale metabolic model of an organism or community that the file does not name: 13 reactions and 30 genes.
The model file names no subsystems; reactions are grouped by the subsystem or pathway that their identifiers have in BiGG, VMH, KEGG or MetaCyc, so a group may be only a fragment of its pathway.

- Sodium [periplasm] + Bicarbonate [periplasm] → Bicarbonate [cytosol] + Sodium [cytosol]. Bicarbonate transport (Na/HCO3 cotransport periplasme), encoded by SGL_RS09335 or SGL_RS15100.
- H+ [periplasm] + D-Glucose [periplasm] ⇌ D-Glucose [cytosol] + H+ [cytosol]. D-glucose transport in via proton symport (periplasm), encoded by SGL_RS13045.
- L-Glutamate [periplasm] + Sodium [periplasm] → L-Glutamate [cytosol] + Sodium [cytosol]. Na+/glutamate symport (periplasm), encoded by SGL_RS05620 or (SGL_RS10905 and SGL_RS10910 and SGL_RS10915).
- H+ [periplasm] + L-Glutamate [periplasm] → H+ [cytosol] + L-Glutamate [cytosol]. L-glutamate transport via proton symport, reversible (periplasm), encoded by SGL_RS10905 and SGL_RS10910 and SGL_RS10915.
- H2O [cytosol] + ATP C10H12N5O13P3 [cytosol] + L-Arginine [periplasm] → ADP C10H12N5O10P2 [cytosol] + H+ [cytosol] + Phosphate [cytosol] + L-Arginine [cytosol]. L-arginine transport via ABC system (periplasm) (EC 3.6.3.21), encoded by SGL_RS07090 and SGL_RS08035.
- H2O [cytosol] + ATP C10H12N5O13P3 [cytosol] + L-Lysine [periplasm] → ADP C10H12N5O10P2 [cytosol] + H+ [cytosol] + Phosphate [cytosol] + L-Lysine [cytosol]. L-lysine transport via ABC system (periplasm) (EC 3.6.3.21), encoded by SGL_RS07090 and SGL_RS08035.
- H2O [cytosol] + ATP C10H12N5O13P3 [cytosol] + L-Glutamine [periplasm] → ADP C10H12N5O10P2 [cytosol] + H+ [cytosol] + Phosphate [cytosol] + L-Glutamine [cytosol]. L-glutamine transport via ABC system (periplasm) (EC 3.6.3.21), encoded by SGL_RS07090 and SGL_RS08035.
- H2O [cytosol] + ATP C10H12N5O13P3 [cytosol] + Copper [periplasm] → ADP C10H12N5O10P2 [cytosol] + H+ [cytosol] + Phosphate [cytosol] + Copper [cytosol]. Copper transport via ABC system (periplasm) (EC 3.6.3.4), encoded by SGL_RS05435 or SGL_RS12475.
- H2O [cytosol] + ATP C10H12N5O13P3 [cytosol] + Nitrate [periplasm] → ADP C10H12N5O10P2 [cytosol] + H+ [cytosol] + Phosphate [cytosol] + Nitrate [cytosol]. Nitrate transport via ABC system (periplasm) (EC 3.6.3.26), encoded by (SGL_RS05565 and SGL_RS05570 and SGL_RS06585 and SGL_RS06595) or (SGL_RS05565 and SGL_RS06585 and SGL_RS06590 and SGL_RS06595) or (SGL_RS05570 and SGL_RS06580 and SGL_RS06585 and SGL_RS06595) or (SGL_RS06580 and SGL_RS06585 and SGL_RS06590 and SGL_RS06595) or (SGL_RS05565 and SGL_RS05570 and SGL_RS05575 and SGL_RS06585 and SGL_RS15515) or (SGL_RS05565 and SGL_RS05575 and SGL_RS06585 and SGL_RS06590 and SGL_RS15515) or (SGL_RS05570 and SGL_RS05575 and SGL_RS06580 and SGL_RS06585 and SGL_RS15515) or (SGL_RS05575 and SGL_RS06580 and SGL_RS06585 and SGL_RS06590 and SGL_RS15515).
- Hydrogen [periplasm] ⇌ Hydrogen [cytosol]. Hydrogen transport diffusion (periplasm), encoded by SGL_RS09725 and SGL_RS09740 and SGL_RS09745 and SGL_RS09755 and SGL_RS09760.
- H+ [periplasm] + Manganese [periplasm] → H+ [cytosol] + Manganese [cytosol]. Manganese (Mn+2) transport in via proton symport (periplasm), encoded by SGL_RS08810 and SGL_RS08815 and SGL_RS08820.
- H2O [periplasm] ⇌ H2O [cytosol]. H2O transport via diffusion (periplasm), encoded by SGL_RS08525.
- H2O [cytosol] + ATP C10H12N5O13P3 [cytosol] + Calcium [periplasm] → ADP C10H12N5O10P2 [cytosol] + H+ [cytosol] + Phosphate [cytosol] + Calcium [cytosol]. Calcium transport via ABC system (periplasm) (EC 3.6.3, 3.6.3.8), encoded by SGL_RS08700 or SGL_RS16270.

Subsystem: Transport, Inner Membrane